One subsystem of XR_SR (itsamit/BovineGut), a genome-scale metabolic model of an organism or community that the file does not name: 4 reactions and 5 genes.
The model file names no subsystems; reactions are grouped by the subsystem or pathway that their identifiers have in BiGG, VMH, KEGG or MetaCyc, so a group may be only a fragment of its pathway.

reaction | equation | compartment | EC | gene rule | PMID
acyl coenzyme A ligase | ocdca + ATP + CoA -> PPi + AMP + H+ + strcoa | c0sr | 6.2.1.3 | fig|6666666.1104745.peg.1851 | -
acyl coenzyme A ligase | Myristic acid + ATP + CoA -> PPi + AMP + H+ + Myristoyl-CoA | c0sr | 6.2.1.3 | fig|6666666.1104745.peg.1851 | -
acyl coenzyme A ligase | ATP + CoA + ocdca -> PPi + AMP + H+ + strcoa | c0pr | 6.2.1.3 | fig|6666666.670881.peg.481 or fig|6666666.670881.peg.1372 or fig|6666666.670881.peg.2608 or fig|6666666.670881.peg.1371 | -
acyl coenzyme A ligase | Myristic acid + ATP + CoA -> PPi + AMP + H+ + Myristoyl-CoA | c0pr | 6.2.1.3 | fig|6666666.670881.peg.2608 or fig|6666666.670881.peg.1371 or fig|6666666.670881.peg.1372 or fig|6666666.670881.peg.481 | -

Subsystem: long-chain fatty acid activation